gapseq_com (YunliEricHsieh/IMIC): acrylate degradation II
Organism: an organism or community that the file does not name
6 reactions and 6 genes.
The model file names no subsystems; reactions are grouped by the subsystem or pathway that their identifiers have in BiGG, VMH, KEGG or MetaCyc, so a group may be only a fragment of its pathway.

1. Propanoate:CoA ligase (AMP-forming)
   Propionate-c0 + ATP-c0 + CoA-c0 -> H+-c0 + PPi-c0 + Propionyl-CoA-c0 + AMP-c0  (c 8)
   Genes: HLX50_04925

2. ATP:propanoate adenylyltransferase
   Propionate-c0 + ATP-c0 -> PPi-c0 + Propionyladenylate-c0  (c 8)
   Genes: HLX50_10965

3. Propionyladenylate:CoA propionyltransferase
   Propionyladenylate-c0 + CoA-c0 -> H+-c0 + Propionyl-CoA-c0 + AMP-c0  (c 8)
   Genes: HLX50_19225

4. propanoyl-CoA:NADP+ 2-oxidoreductase
   Acrylyl-CoA-c0 + NADPH-c0 -> Propionyl-CoA-c0 + NADP-c0  (c 8)
   Genes: HLX50_21315

5. 3-Hydroxypropionyl-CoA hydro-lyase
   3-Hydroxypropanoyl-CoA-c0 -> Acrylyl-CoA-c0 + H2O-c0  (c 8)
   Genes: HLX50_09245

6. 3-Hydroxypropionyl-CoA hydro-lyase
   Acrylyl-CoA-c0 + H2O-c0 -> 3-Hydroxypropanoyl-CoA-c0  (c 8)
   Genes: HLX50_07975

Genes: HLX50_21315, HLX50_04925, HLX50_19225, HLX50_10965, HLX50_09245, HLX50_07975